Pyrimidine metabolism in Bifidobacterium breve
Subsystem of Bifidobacterium_breve (ChildrenGutMicrobialGEMs), a genome-scale metabolic model of Bifidobacterium breve. It holds 31 reactions.

1. UMP:pyrophosphate phosphoribosyltransferase (rxn00711), EC 2.4.2.9
   PRPP + Uracil -> PPi + UMP  (cyrosol)

2. Uridine 5'-monophosphate phosphohydrolase (rxn00708), EC 3.1.3.5
   H2O + UMP -> H+ + Phosphate + Uridine  (cyrosol)

3. ATP:nucleoside-phosphate phosphotransferase (rxn00119), EC 2.7.4.-
   ATP + UMP <-> ADP + UDP  (cyrosol)

4. Uracil hydro-lyase (adding D-ribose 5-phosphate) (rxn00776), EC 4.2.1.70
   ribose-5-phosphate + Uracil -> H2O + Pseudouridine 5'-phosphate  (cyrosol)

5. (S)-Dihydroorotate:oxygen oxidoreductase (rxn01360), EC 1.3.3.1
   O2 + S-Dihydroorotate -> H2O2 + Orotate  (cyrosol)

6. Orotidine-5'-phosphate:pyrophosphate phosphoribosyltransferase (rxn01362), EC 2.4.2.10
   PRPP + Orotate -> PPi + Orotidylic acid  (cyrosol)

7. Orotidine-5'-phosphate carboxy-lyase (rxn00710), EC 4.1.1.23
   H+ + Orotidylic acid -> CO2 + UMP  (cyrosol)

8. Cytidine-5'-monophosphate phosphohydrolase (rxn00363), EC 3.1.3.5
   H2O + CMP -> H+ + Phosphate + Cytidine  (cyrosol)

9. 2'-Deoxycytidine 5'-monophosphate phosphohydrolase (rxn01218), EC 3.1.3.-
   H2O + dCMP -> H+ + Phosphate + Deoxycytidine  (cyrosol)

10. (S)-Dihydroorotate amidohydrolase (rxn01465), EC 3.5.2.3
   H2O + S-Dihydroorotate <-> H+ + N-Carbamoyl-L-aspartate  (cyrosol)

11. Carbon-dioxide:L-glutamine amido-ligase (ADP-forming, (rxn00414), EC 6.3.5.5
   2 ATP + H2O + H2CO3 + L-Glutamine -> H+ + 2 ADP + Phosphate + L-Glutamate + Carbamoylphosphate  (cyrosol)

12. Carbamoyl-phosphate:L-aspartate carbamoyltransferase (rxn01018), EC 2.1.3.2
   L-Aspartate + Carbamoylphosphate -> 2 H+ + Phosphate + N-Carbamoyl-L-aspartate  (cyrosol)

13. ATP:CMP phosphotransferase (rxn00364), EC 2.7.4.14
   ATP + CMP -> ADP + CDP  (cyrosol)
   Genes: unknown gene

14. 2'-Deoxycytidine diphosphate:oxidized-thioredoxin 2'-oxidoreductase (rxn06076), EC 1.17.4.1
   trdrd + CDP -> H2O + trdox + dCDP  (cyrosol)

15. ATP:nucleoside-diphosphate phosphatransferase (rxn01673), EC 2.7.4.6
   ATP + dCDP -> ADP + dCTP  (cyrosol)
   Genes: unknown gene

16. dCTP aminohydrolase (rxn01672), EC 3.5.4.13
   H+ + H2O + dCTP -> NH3 + dUTP  (cyrosol)

17. dUTP nucleotidohydrolase (rxn01519), EC 3.6.1.19
   H2O + dUTP -> PPi + dUMP  (cyrosol)

18. 5,10-Methylenetetrahydrofolate:dUMP C-methyltransferase (rxn01520), EC 2.1.1.45
   5-10-Methylenetetrahydrofolate + dUMP -> Dihydrofolate + dTMP  (cyrosol)

19. ATP:dTMP phosphotransferase (rxn01513), EC 2.7.4.12
   ATP + dTMP <-> ADP + dTDP  (cyrosol)

20. Thymidylate 5'-phosphohydrolase (rxn01145), EC 3.1.3.35
   H2O + dTMP -> H+ + Phosphate + Thymidine  (cyrosol)

21. 5'-nucleotidase (dUMP) (rxn01521), EC 3.1.3.5
   H2O + dUMP -> H+ + Phosphate + Deoxyuridine  (cyrosol)

22. ATP:dTMP phosphotransferase (rxn01517), EC 2.7.4.4
   ATP + dUMP <-> ADP + dUDP  (cyrosol)

23. TRDR (rxn05289), EC 1.6.4.5
   H+ + trdox + NADPH <-> trdrd + NADP  (cyrosol)

24. Ribonucleotide reductase: UTP (rxn05236), EC 1.17.4.2
   trdrd + UTP -> H2O + trdox + dUTP  (cyrosol)

25. Ribonucleotide reductase: CTP (rxn05235), EC 1.17.4.2
   trdrd + CTP -> H2O + trdox + dCTP  (cyrosol)

26. 2'-Deoxyuridine 5'-diphosphate:oxidized-thioredoxin (rxn06075), EC 1.17.4.1
   trdrd + UDP -> H2O + trdox + dUDP  (cyrosol)

27. ATP:nucleoside-diphosphate phosphatransferase (rxn00409), EC 2.7.4.6
   ATP + CDP -> ADP + CTP  (cyrosol)
   Genes: unknown gene

28. UTP:ammonia ligase(ADP-forming) (rxn00410), EC 6.3.4.2
   ATP + NH3 + UTP <-> 2 H+ + ADP + Phosphate + CTP  (cyrosol)

29. CTP aminohydrolase (rxn00407), EC 3.5.4.13
   H+ + H2O + CTP -> NH3 + UTP  (cyrosol)

30. UTP:ammonia ligase(ADP-forming) (rxn00412), EC 6.3.4.2
   ATP + H2O + L-Glutamine + UTP -> 2 H+ + ADP + Phosphate + CTP + L-Glutamate  (cyrosol)

31. ATP:nucleoside-diphosphate phosphatransferase (rxn00117), EC 2.7.4.6
   ATP + UDP -> ADP + UTP  (cyrosol)
   Genes: unknown gene